One subsystem of EMBL GEMs Streptococcus intermedius B196, a genome-scale metabolic model of Streptococcus intermedius B196: 8 reactions and 1 gene.
The model file names no subsystems; reactions are grouped by the subsystem or pathway that their identifiers have in BiGG, VMH, KEGG or MetaCyc, so a group may be only a fragment of its pathway.

- 2-Oxobutanoate + H+ + Pyruvate -> (S)-2-Aceto-2-hydroxybutanoate + CO2 in the cytosol. 2-aceto-2-hydroxybutanoate synthase (EC 2.2.1.6), no gene assigned.
- (S)-2-Aceto-2-hydroxybutanoate + H+ + NADPH <-> (R)-2,3-Dihydroxy-3-methylpentanoate + NADP+ in the cytosol. Ketol-acid reductoisomerase (2-Acetolactate) (EC 1.1.1.86), no gene assigned.
- (R)-2,3-Dihydroxy-3-methylpentanoate -> (S)-3-Methyl-2-oxopentanoate + H2O in the cytosol. Dihydroxy-acid dehydratase (2,3-dihydroxy-3-methylpentanoate) (EC 4.2.1.9), no gene assigned.
- 2-Oxoglutarate + L-Isoleucine <-> (S)-3-Methyl-2-oxopentanoate + L-Glutamate in the cytosol. Isoleucine transaminase (EC 2.6.1.42), encoded by WP_021002746.1.
- 2-Oxoglutarate + L-Leucine <-> 4-Methyl-2-oxopentanoate + L-Glutamate in the cytosol. Leucine transaminase (EC 2.6.1.67), encoded by WP_021002746.1.
- H2O + L-Leucine + NAD+ <-> 4-Methyl-2-oxopentanoate + H+ + NADH + Ammonium in the cytosol. L leucine dehydrogenase (EC 1.4.1.9), no gene assigned.
- 2-Oxoglutarate + L-Valine <-> 3-Methyl-2-oxobutanoate + L-Glutamate in the cytosol. Valine transaminase (EC 2.6.1.6), encoded by WP_021002746.1.
- H+ + 2 Pyruvate -> (S)-2-Acetolactate + CO2 in the cytosol. Acetolactate synthase (EC 2.2.1.6), no gene assigned.

Subsystem: Valine, leucine, and isoleucine metabolism